Triacylglycerol degradation in an organism or community that the file does not name
Subsystem of metacyc_16_0_correct_with_REVERSE (sthiele/pyasp), a genome-scale metabolic model of an organism or community that the file does not name. It holds 8 reactions.
The model file names no subsystems; reactions are grouped by the subsystem or pathway that their identifiers have in BiGG, VMH, KEGG or MetaCyc, so a group may be only a fragment of its pathway.

1. clearing factor lipase (LIPOPROTEIN-LIPASE-RXN)
   H2O: H2O + a triacylglycerol: ⇌ a carboxylate: + a 1,2-diacylglycerol: + H+: H  (CCO-CYTOSOL)

2. GA 56 (RXN-7951)
   a triacylglycerol: + H2O: H2O ⇌ a diacylglycerol: + a carboxylate: + H+: H  (CCO-CYTOSOL)

3. RXN-12437 (RXN-7952)
   a monoacylglycerol: + H2O: H2O ⇌ glycerol: C3H8O3 + a carboxylate:  (CCO-CYTOSOL)

4. RXN-12437
   a 2-monoacylglycerol: + H2O: H2O ⇌ a fatty acid: + glycerol: C3H8O3 + H+: H  (CCO-CYTOSOL)

5. GA 56 (RXN-12086)
   tributyrin: C15H26O6 + H2O: H2O ⇌ H+: H + 1,2-dibutyrin: C11H20O5 + n-butanoate: C4H7O2  (CCO-CYTOSOL)

6. RXN-1602
   a diacylglycerol: + H2O: H2O → a 2-monoacylglycerol: + a fatty acid:  (CCO-CYTOSOL)

7. RXN-1603
   a 2-monoacylglycerol: → a 1-monoacylglycerol:  (CCO-CYTOSOL)

8. GA 56 (TRIACYLGLYCEROL-LIPASE-RXN)
   a triacylglycerol: + H2O: H2O → a diacylglycerol: + a carboxylate: + H+: H  (CCO-CYTOSOL)